BT (cumbof/muODE): staphylopine biosynthesis
Organism: an organism or community that the file does not name
5 reactions and 3 genes.

- L-Glutamine <-> D-Glutamine in the cytosol. glutamine racemase (EC 5.1.1.10, 5.1.1.1), encoded by CP092641_1_2000 or CP092641_1_2040 or CP092641_1_4132.
- L-Serine <-> D-Serine in the cytosol. serine racemase (EC 5.1.1.10, 5.1.1.1), encoded by CP092641_1_2000 or CP092641_1_2040 or CP092641_1_4132.
- Ornithine <-> D-Ornithine in the cytosol. ornithine racemase (EC 5.1.1.10, 5.1.1.1), encoded by CP092641_1_2000 or CP092641_1_2040 or CP092641_1_4132.
- L-Cysteine <-> D-Cysteine in the cytosol. 2-Amino-3-mercaptopropionic acid racemase (EC 5.1.1.10, 5.1.1.1), encoded by CP092641_1_2000 or CP092641_1_2040 or CP092641_1_4132.
- L-Amino acid <-> D-Amino acid in the cytosol. amino-acid racemase (EC 5.1.1.10, 5.1.1.1), encoded by CP092641_1_2000 or CP092641_1_2040 or CP092641_1_4132.

Genes: CP092641_1_2000, CP092641_1_2040, CP092641_1_4132